# Cardiolipin Biosynthesis CL(15:0/17:0/22:0/i-24:0) (SMP0205009)

Organism: Homo sapiens
Category: Metabolite Pathway / Metabolic

## Summary
Cardiolipin (CL) is an important component of the inner mitochondrial membrane where it constitutes about 20% of the total lipid composition. It is essential for the optimal function of numerous enzymes that are involved in mitochondrial energy metabolism (Wikipedia). Cardiolipin biosynthesis occurs mainly in the mitochondria, but there also exists an alternative synthesis route for CDP-diacylglycerol that takes place in the endoplasmic reticulum. This second route may supplement this pathway. All membrane-localized enzymes are coloured dark green in the image. First, dihydroxyacetone phosphate (or glycerone phosphate) from glycolysis is used by the cytosolic enzyme glycerol-3-phosphate dehydrogenase [NAD(+)] to synthesize sn-glycerol 3-phosphate. Second, the mitochondrial outer membrane enzyme glycerol-3-phosphate acyltransferase esterifies an acyl-group to the sn-1 position of sn-glycerol 3-phosphate to form 1-acyl-sn-glycerol 3-phosphate (lysophosphatidic acid or LPA). Third, the enzyme 1-acyl-sn-glycerol-3-phosphate acyltransferase converts LPA into phosphatidic acid (PA or 1,2-diacyl-sn-glycerol 3-phosphate) by esterifying an acyl-group to the sn-2 position of the glycerol backbone. PA is then transferred to the inner mitochondrial membrane to continue cardiolipin synthesis. Fourth, magnesium-dependent phosphatidate cytidylyltransferase catalyzes the conversion of PA into CDP-diacylglycerol. Fifth, CDP-diacylglycerol--glycerol-3-phosphate 3-phosphatidyltransferase synthesizes phosphatidylglycerophosphate (PGP). Sixth, phosphatidylglycerophosphatase and protein-tyrosine phosphatase dephosphorylates PGP to form phosphatidylglycerol (PG). Last, cardiolipin synthase catalyzes the synthesis of cardiolipin by transferring a phosphatidyl group from a second CDP-diacylglycerol to PG. It requires a divalent metal cation cofactor.

## References
PMID 16678169, PMID 21173190, PMID 22409430, PMID 18238778, PMID 16460752, PMID 24549054, PMID 7772607, PMID 14702039, PMID 17974005